Generated by Sylvain (bioasp/meneco): Methionine Metabolism
Organism: an organism or community that the file does not name
14 reactions.
The model file names no subsystems; reactions are grouped by the subsystem or pathway that their identifiers have in BiGG, VMH, KEGG or MetaCyc, so a group may be only a fragment of its pathway.

- L-Homoserine + Succinyl-CoA -> O-Succinyl-L-homoserine + CoA in the cytosol. homoserine O-succinyltransferase (EC 2.3.1.46), no gene assigned.
- L-Cysteine + O-Succinyl-L-homoserine -> Succinate + L-Cystathionine + H+ in the cytosol. O-succinylhomoserine lyase (L-cysteine) (EC 2.5.1.48), no gene assigned.
- L-Cystathionine + H2O -> Pyruvate + Ammonium + L-Homocysteine in the cytosol. cystathionine b-lyase (EC 4.4.1.8), no gene assigned.
- 5-Methyltetrahydrofolate + L-Homocysteine -> 5,6,7,8-Tetrahydrofolate + L-Methionine + H+ in the cytosol. methionine synthase (EC 2.1.1.13), no gene assigned.
- L-Methionine + Hydrogen peroxide -> L-Methionine Sulfoxide + H2O in the cytosol. methionine oxidation (spontaneous), no gene assigned.
- Reduced thioredoxin + L-Methionine Sulfoxide -> L-Methionine + H2O + Oxidized thioredoxin in the cytosol. L-methionine-S-oxide reductase (EC 1.8.4.13, 1.8.4.14), no gene assigned.
- L-Methionine + Hydrogen peroxide -> L-methionine-R-sulfoxide + H2O in the cytosol. methionine oxidation 2 (spontaneous), no gene assigned.
- Reduced thioredoxin + L-methionine-R-sulfoxide -> L-Methionine + H2O + Oxidized thioredoxin in the cytosol. L-methionine-R-sulfoxide reductase (EC 1.8.4.14), no gene assigned.
- L-Methionine + H2O + ATP -> Phosphate + S-Adenosyl-L-methionine + Diphosphate in the cytosol. methionine adenosyltransferase (EC 2.5.1.6), no gene assigned.
- S-Adenosyl-L-methionine + L-Homocysteine -> L-Methionine + H+ + S-Adenosyl-L-homocysteine in the cytosol. homocysteine S-methyltransferase (EC 2.1.1, 2.1.1.10), no gene assigned.
- S-Adenosyl-L-homocysteine + H2O -> Adenine + S-Ribosyl-L-homocysteine in the cytosol. S-adenosylhomocysteine nucleosidase (EC 3.2.2.9), no gene assigned.
- S-Ribosyl-L-homocysteine -> 4,5-dihydroxy-2,3-pentanedione + L-Homocysteine in the cytosol. S-ribosylhomocysteine cleavage enzyme (EC 4.4.1.21), no gene assigned.
- 4,5-dihydroxy-2,3-pentanedione -> 4-hydroxy-5-methyl-3(2H)-furanone + H2O in the cytosol. _4,5-dihydroxy-2,3-pentanedione cyclization (spontaneous), no gene assigned.
- S-Methyl-L-methionine + L-Homocysteine -> 2 L-Methionine + H+ in the cytosol. Homocysteine Methyltransferase (EC 2.1.1.10), no gene assigned.